MGYG000313469.gff (ParkinsonLab/ChickenGIT_modeling): L-lactaldehyde degradation (anaerobic)
Organism: an organism or community that the file does not name
4 reactions and 2 genes.

- NAD + 1,2-Ethanediol <=> H+ + NADH + Glycolaldehyde in the cytosol. 1,2-Ethanediol:NAD+ oxidoreductase (EC 1.1.1.77), encoded by MGYG000313469_40_12112_9533 or MGYG000313469_72_3470_2340.
- NAD + 1,2-Propanediol <=> H+ + NADH + L-Lactaldehyde in the cytosol. Propane-1,2-diol:NAD+ oxidoreductase (EC 1.1.1.77), encoded by MGYG000313469_40_12112_9533 or MGYG000313469_72_3470_2340.
- NAD + (2S)-propane-1,2-diol <=> H+ + NADH + L-Lactaldehyde in the cytosol. (S)-Propane-1,2-diol:NAD+ oxidoreductase (EC 1.1.1.77), encoded by MGYG000313469_40_12112_9533 or MGYG000313469_72_3470_2340.
- NAD + (R)-1,2-Propanediol <=> H+ + NADH + D-Lactaldehyde in the cytosol. (R)-Propane-1,2-diol:NAD+ oxidoreductase (EC 1.1.1.77), encoded by MGYG000313469_40_12112_9533 or MGYG000313469_72_3470_2340.